One subsystem of AGORA2 Clostridiaceae nov ERR2221330, a genome-scale metabolic model of Clostridiaceae nov ERR2221330, version 2.01: 12 reactions and 19 genes.

1. N-Acetylglucosamine-6-Phosphate Deacetylase, EC 3.5.1.25
   N-acetyl-D-glucosamine 6-phosphate(2-) + H2O → Acetate + D-Glucosamine 6-phosphate  (cytosol)
   Genes: ERR2221330.contigs.RAST.CDS.2751 or ERR2221330.contigs.RAST.CDS.892 or ERR2221330.contigs.RAST.CDS.1437

2. Glucosamine-6-Phosphate Deaminase, EC 3.5.99.6
   D-Glucosamine 6-phosphate + H2O → D-Fructose 6-phosphate + Ammonium  (cytosol)
   Genes: ERR2221330.contigs.RAST.CDS.893 or ERR2221330.contigs.RAST.CDS.2745

3. Glutamine-Fructose-6-Phosphate Transaminase, EC 2.6.1.16
   D-Fructose 6-phosphate + L-glutamine → D-Glucosamine 6-phosphate + L-glutamate  (cytosol)
   Genes: ERR2221330.contigs.RAST.CDS.2190

4. Hexosaminidase, EC 3.2.1.52
   N,N-diacetylchitobiose + H2O ⇌ 2 N-acetyl-D-glucosamine  (cytosol)
   Genes: ERR2221330.contigs.RAST.CDS.1309 or ERR2221330.contigs.RAST.CDS.3873 or ERR2221330.contigs.RAST.CDS.1847

5. N-Acetylglucosamine 2-Epimerase, EC 5.1.3.8
   N-acetyl-D-glucosamine ⇌ N-acetyl-D-mannosamine  (cytosol)
   Genes: ERR2221330.contigs.RAST.CDS.2748

6. UDP-N-acetyl-D-glucosamine 2-epimerase (Hydrolysis), EC 3.2.1.183, 5.1.3.14, 5.1.3.7
   H2O + UDP-N-acetyl-alpha-D-glucosamine(2-) ⇌ N-acetyl-D-mannosamine + H+ + UDP  (cytosol)
   Genes: ERR2221330.contigs.RAST.CDS.1447 or ERR2221330.contigs.RAST.CDS.1378

7. UDP-N-Acetylglucosamine Diphosphorylase, EC 2.7.7.23
   N-Acetyl-D-glucosamine 1-phosphate + H+ + UTP → Diphosphate + UDP-N-acetyl-alpha-D-glucosamine(2-)  (cytosol)
   Genes: ERR2221330.contigs.RAST.CDS.204 and ERR2221330.contigs.RAST.CDS.204

8. UDP-N-acetylglucosamine 2-epimerase, EC 5.1.3.14
   UDP-N-acetyl-alpha-D-glucosamine(2-) ⇌ UDP-N-acetyl-D-mannosamine  (cytosol)
   Genes: ERR2221330.contigs.RAST.CDS.1447 or ERR2221330.contigs.RAST.CDS.1378

9. beta-1,4-N-acetylmannosaminyltransferase, EC 2.4.1.187
   UDP-N-acetyl-D-mannosamine + Undecaprenyl diphospho N-acetyl-glucosamine ⇌ N-Acetyl-beta-D-mannosaminyl-1,4-N-acetyl-D- glucosaminyldiphosphoundecaprenol + H+ + UDP  (cytosol)
   Genes: ERR2221330.contigs.RAST.CDS.1377

10. UDP-N-Acetylglucosamine 4-Epimerase, EC 5.1.3.7
   UDP-N-acetyl-alpha-D-glucosamine(2-) ⇌ UDP-N-acetyl-D-galactosamine(2-)  (cytosol)
   Genes: ERR2221330.contigs.RAST.CDS.1931 or ERR2221330.contigs.RAST.CDS.1368

11. UDP-N-acetylglucosamine 1-carboxyvinyltransferase (EC 2.5.1.7)
   Phosphoenolpyruvate + UDP-N-acetyl-alpha-D-glucosamine(2-) ⇌ phosphate + UDP-N-acetyl-3-O-(1-carboxyvinyl)-D-glucosamine  (cytosol)
   Genes: ERR2221330.contigs.RAST.CDS.4052 or ERR2221330.contigs.RAST.CDS.4514

12. UDPgalactopyranose mutase, EC 5.4.99.9
   UDP-D-galactose(2-) → UDP-D-galacto-1,4-furanose  (cytosol)
   Genes: ERR2221330.contigs.RAST.CDS.1797

Genes: ERR2221330.contigs.RAST.CDS.2748, ERR2221330.contigs.RAST.CDS.2751, ERR2221330.contigs.RAST.CDS.892, ERR2221330.contigs.RAST.CDS.1437, ERR2221330.contigs.RAST.CDS.1309, ERR2221330.contigs.RAST.CDS.3873, ERR2221330.contigs.RAST.CDS.1847, ERR2221330.contigs.RAST.CDS.893, ERR2221330.contigs.RAST.CDS.2745, ERR2221330.contigs.RAST.CDS.2190, ERR2221330.contigs.RAST.CDS.1377, ERR2221330.contigs.RAST.CDS.1447, ERR2221330.contigs.RAST.CDS.1378, ERR2221330.contigs.RAST.CDS.1931, ERR2221330.contigs.RAST.CDS.1368, ERR2221330.contigs.RAST.CDS.4052, ERR2221330.contigs.RAST.CDS.4514, ERR2221330.contigs.RAST.CDS.204, ERR2221330.contigs.RAST.CDS.1797

Subsystem: Aminosugar metabolism